Transport in an organism or community that the file does not name
Subsystem of Caulo (uditakankananonononono/mega27-02-virtual-cell), a genome-scale metabolic model of an organism or community that the file does not name. It holds 101 reactions and 55 genes.
The model file names no subsystems; reactions are grouped by the subsystem or pathway that their identifiers have in BiGG, VMH, KEGG or MetaCyc, so a group may be only a fragment of its pathway.

1. 2 Phosphoglycolate transport inout via proton symport (2PGLYCt6)
   2-Phosphoglycolate [extracellular space] + H+ [extracellular space] ⇌ 2-Phosphoglycolate [cytosol] + H+ [cytosol]

2. N-Acetyl-D-glucosamine transport via PEP:Pyr PTS (ACGApts)
   N-Acetyl-D-glucosamine [extracellular space] + Phosphoenolpyruvate [cytosol] → N-Acetyl-D-glucosamine 6-phosphate [cytosol] + Pyruvate [cytosol]
   Genes: (CCNA_00241 and CCNA_00892) or (CCNA_00458 and CCNA_00892)

3. Galactose transport via PTS (GALpts)
   D-Galactose [extracellular space] + Phosphoenolpyruvate [cytosol] ⇌ D-Galactose 6-phosphate [cytosol] + Pyruvate [cytosol]

4. Adenosine transport in via proton symport (ADNt2)
   Adenosine [extracellular space] + H+ [extracellular space] → Adenosine [cytosol] + H+ [cytosol]
   Genes: CCNA_02171

5. Dipeptide transport via ABC system ala-gln (ALAGLNtr)
   Ala-Gln [extracellular space] + ATP [cytosol] + H2O [cytosol] → ADP [cytosol] + Ala-Gln [cytosol] + H+ [cytosol] + Phosphate [cytosol]
   Genes: CCNA_03524

6. Dipeptide transport via ABC system ala-gly (ALAGLYtr)
   L-alanylglycine [extracellular space] + ATP [cytosol] + H2O [cytosol] → ADP [cytosol] + L-alanylglycine [cytosol] + H+ [cytosol] + Phosphate [cytosol]
   Genes: CCNA_03524

7. Dipeptide transport via ABC system ala-his (ALAHIStr)
   Ala-His [extracellular space] + ATP [cytosol] + H2O [cytosol] → ADP [cytosol] + Ala-His [cytosol] + H+ [cytosol] + Phosphate [cytosol]
   Genes: CCNA_03524

8. Dipeptide transport via ABC system ala-leu (ALALEUt)
   Ala-Leu [extracellular space] + ATP [cytosol] + H2O [cytosol] → ADP [cytosol] + Ala-Leu [cytosol] + H+ [cytosol] + Phosphate [cytosol]
   Genes: CCNA_03524

9. Dipeptide transport via ABC system ala-thr (ALATHRtr)
   Ala-L-Thr-L [extracellular space] + ATP [cytosol] + H2O [cytosol] → ADP [cytosol] + Ala-L-Thr-L [cytosol] + H+ [cytosol] + Phosphate [cytosol]
   Genes: CCNA_03524

10. Arbutin transport via PEPPyr PTS (ARBTpts)
   Arbutin [extracellular space] + Phosphoenolpyruvate [cytosol] → Arbutin 6-phosphate [cytosol] + Pyruvate [cytosol]
   Genes: CCNA_00892

11. L-arabinose transport via proton symport (ARBt2r)
   L-Arabinose [extracellular space] + H+ [extracellular space] → L-Arabinose [cytosol] + H+ [cytosol]
   Genes: CCNA_02400

12. L aspartate reversible transport via proton symport (ASPt2r)
   L-Aspartate [extracellular space] + H+ [extracellular space] → L-Aspartate [cytosol] + H+ [cytosol]
   Genes: CCNA_01161

13. Cadminum transport out via antiport (CD2t4)
   Cadmium [cytosol] + H+ [extracellular space] + Potassium [extracellular space] → Cadmium [extracellular space] + H+ [cytosol] + Potassium [cytosol]
   Genes: CCNA_00305

14. Choline transport via ABC system (CHLabc)
   ATP [cytosol] + Choline [extracellular space] + H2O [cytosol] → ADP [cytosol] + Choline [cytosol] + H+ [cytosol] + Phosphate [cytosol]
   Genes: CCNA_03408

15. Citrate transport in via Mg complex (CITt10)
   Citrate [extracellular space] + H+ [extracellular space] + Magnesium [extracellular space] → Citrate [cytosol] + H+ [cytosol] + Magnesium [cytosol]

16. Citrate transport in via Ni complex (CITt12)
   Citrate [extracellular space] + H+ [extracellular space] + Nickel [extracellular space] → Citrate [cytosol] + H+ [cytosol] + Nickel [cytosol]

17. CMP transport inout via proton symport (CMPt6)
   CMP [extracellular space] + H+ [extracellular space] → CMP [cytosol] + H+ [cytosol]

18. Cobalt transport via ABC system (COabc)
   ATP [cytosol] + Co2+ [extracellular space] + H2O [cytosol] → ADP [cytosol] + Co2+ [cytosol] + H+ [cytosol] + Phosphate [cytosol]
   Genes: CCNA_02231

19. Chromate transport out via proton antiport (CRO4t3)
   Chromate [cytosol] + H+ [extracellular space] → Chromate [extracellular space] + H+ [cytosol]

20. Cytidine transport in via proton symport (CYTDt2)
   Cytidine [extracellular space] + H+ [extracellular space] → Cytidine [cytosol] + H+ [cytosol]
   Genes: CCNA_02171

21. Major Facilitator(MFS) TCDB:2.A.1.14.6 (Clt)
   Chloride [extracellular space] ⇌ Chloride [cytosol]
   Genes: CCNA_02638

22. Dextrin transport in via proton symport (DEXTRINt2)
   Dextrin [extracellular space] + H+ [extracellular space] → Dextrin [cytosol] + H+ [cytosol]

23. Dipeptide transport via ABC system  ala asp (DIPEPabc1)
   Ala L asp L [extracellular space] + ATP [cytosol] + H2O [cytosol] → ADP [cytosol] + Ala L asp L [cytosol] + H+ [cytosol] + Phosphate [cytosol]
   Genes: CCNA_03524

24. Dipeptide transport via ABC system  gly glu (DIPEPabc10)
   ATP [cytosol] + Gly glu L [extracellular space] + H2O [cytosol] → ADP [cytosol] + Gly glu L [cytosol] + H+ [cytosol] + Phosphate [cytosol]
   Genes: CCNA_03524

25. Dipeptide transport via ABC system  met ala (DIPEPabc12)
   ATP [cytosol] + H2O [cytosol] + Met L ala L C8H16N2O3S [extracellular space] → ADP [cytosol] + H+ [cytosol] + Met L ala L C8H16N2O3S [cytosol] + Phosphate [cytosol]
   Genes: CCNA_03524

26. Dipeptide transport via ABC system  gly asp (DIPEPabc13)
   ATP [cytosol] + Gly asp L [extracellular space] + H2O [cytosol] → ADP [cytosol] + Gly asp L [cytosol] + H+ [cytosol] + Phosphate [cytosol]
   Genes: CCNA_03524

27. Dipeptide transport via ABC system  cgly (DIPEPabc15)
   ATP [cytosol] + Cys Gly [extracellular space] + H2O [cytosol] → ADP [cytosol] + Cys Gly [cytosol] + H+ [cytosol] + Phosphate [cytosol]
   Genes: CCNA_03524

28. Dipeptide transport via ABC system  ala glu (DIPEPabc3)
   Ala L glu L [extracellular space] + ATP [cytosol] + H2O [cytosol] → ADP [cytosol] + Ala L glu L [cytosol] + H+ [cytosol] + Phosphate [cytosol]
   Genes: CCNA_03524

29. Dipeptide transport via ABC system  gly asn (DIPEPabc8)
   ATP [cytosol] + Gly asn L [extracellular space] + H2O [cytosol] → ADP [cytosol] + Gly asn L [cytosol] + H+ [cytosol] + Phosphate [cytosol]
   Genes: CCNA_03524

30. DTMP transport inout via proton symport (DTMPt6)
   DTMP [extracellular space] + H+ [extracellular space] → DTMP [cytosol] + H+ [cytosol]

31. Iron (II) transport via ABC system (FE2abc)
   ATP [cytosol] + Fe2+ [extracellular space] + H2O [cytosol] → ADP [cytosol] + Fe2+ [cytosol] + H+ [cytosol] + Phosphate [cytosol]
   Genes: CCNA_00749

32. Iron (III) transport via ABC system (FE3abc), EC 3.6.3.30
   ATP [cytosol] + Iron (Fe3+) [extracellular space] + H2O [cytosol] → ADP [cytosol] + Iron (Fe3+) [cytosol] + H+ [cytosol] + Phosphate [cytosol]
   Genes: CCNA_01250 or CCNA_01251 or (CCNA_01250 and CCNA_01251)

33. Iron  III  dicitrate transport via ABC system (FEDCabc)
   ATP [cytosol] + 2 Citrate [extracellular space] + Iron (Fe3+) [extracellular space] + H2O [cytosol] → ADP [cytosol] + 2 Citrate [cytosol] + Iron (Fe3+) [cytosol] + H+ [cytosol] + Phosphate [cytosol]
   Genes: CCNA_01250 or CCNA_03096

34. D-fructose transport via PEP:Pyr PTS (FRUpts)
   D-Fructose [extracellular space] + Phosphoenolpyruvate [cytosol] → D-Fructose 1-phosphate [cytosol] + Pyruvate [cytosol]
   Genes: CCNA_00240 or CCNA_00892 or (CCNA_00241 and CCNA_00892) or (CCNA_00892 and CCNA_03710)

35. D-fructose transport in via proton symport (periplasm) (FRUt3)
   D-Fructose [periplasm] + H+ [periplasm] → D-Fructose [cytosol] + H+ [cytosol]
   Genes: CCNA_00857

36. D-galactonate transport via proton symport, reversible (GALCTNt2r)
   D-Galactonate [extracellular space] + H+ [extracellular space] → D-Galactonate [cytosol] + H+ [cytosol]

37. Galactitol transport via PEP:Pyr PTS (GALTpts)
   Galactitol [extracellular space] + Phosphoenolpyruvate [cytosol] → Galactitol 1-phosphate [cytosol] + Pyruvate [cytosol]
   Genes: CCNA_00241 and CCNA_00892

38. D galactose transport in via proton symport (GALt2)
   D-Galactose [extracellular space] + H+ [extracellular space] → D-Galactose [cytosol] + H+ [cytosol]
   Genes: CCNA_01159 or CCNA_02400

39. D-glucosamine transport via PEP:Pyr PTS (GAMpts)
   D-Glucosamine [extracellular space] + Phosphoenolpyruvate [cytosol] → D-Glucosamine 6-phosphate [cytosol] + Pyruvate [cytosol]
   Genes: CCNA_00892

40. D-glucose transport via PEP:Pyr PTS (GLCpts)
   D-Glucose [extracellular space] + Phosphoenolpyruvate [cytosol] → D-Glucose 6-phosphate [cytosol] + Pyruvate [cytosol]
   Genes: CCNA_00892 or (CCNA_00241 and CCNA_00892)

41. L-glutamine transport via ABC system (GLNabc), EC 3.6.3.21
   ATP [cytosol] + L-Glutamine [extracellular space] + H2O [cytosol] → ADP [cytosol] + L-Glutamine [cytosol] + H+ [cytosol] + Phosphate [cytosol]
   Genes: CCNA_01506 or CCNA_02173

42. Glucan transport via ATP transporter (GLUCAN2abc)
   ATP [cytosol] + Beta-1,3/1,4-glucan (Barley, n=6, Glc beta1->3,4 Glc) [extracellular space] + H2O [cytosol] → ADP [cytosol] + Beta-1,3/1,4-glucan (Barley, n=6, Glc beta1->3,4 Glc) [cytosol] + H+ [cytosol] + Phosphate [cytosol]

43. Glucan transport via ATP transporter (GLUCANabc)
   ATP [cytosol] + Beta-1,3/1,4-glucan (Barley, n=4, Glc beta1->3,4 Glc) [extracellular space] + H2O [cytosol] → ADP [cytosol] + Beta-1,3/1,4-glucan (Barley, n=4, Glc beta1->3,4 Glc) [cytosol] + H+ [cytosol] + Phosphate [cytosol]

44. L glutamate transport via proton symport  reversible (GLUt2r)
   L-Glutamate [extracellular space] + H+ [extracellular space] → L-Glutamate [cytosol] + H+ [cytosol]
   Genes: CCNA_01161

45. Na+/glutamate symport (GLUt4)
   L-Glutamate [extracellular space] + Sodium [extracellular space] → L-Glutamate [cytosol] + Sodium [cytosol]
   Genes: CCNA_00264 or CCNA_01161

46. Gly-Cys ABC transporters (GLYCYSabc)
   ATP [cytosol] + Gly-Cys [extracellular space] + H2O [cytosol] → ADP [cytosol] + Gly-Cys [cytosol] + Phosphate [cytosol]
   Genes: CCNA_03524

47. Dipeptide transport via ABC system gly-gln (GLYGLNtr)
   ATP [cytosol] + Gly-Gln [extracellular space] + H2O [cytosol] → ADP [cytosol] + Gly-Gln [cytosol] + H+ [cytosol] + Phosphate [cytosol]
   Genes: CCNA_03524

48. Gly-Leu ABC transporters (GLYLEUtr)
   ATP [cytosol] + Gly-Leu [extracellular space] + H2O [cytosol] → ADP [cytosol] + Gly-Leu [cytosol] + Phosphate [cytosol]
   Genes: CCNA_03524

49. Dipeptide transport via ABC system gly-met (GLYMETtr)
   ATP [cytosol] + Gly-Met [extracellular space] + H2O [cytosol] → ADP [cytosol] + Gly-Met [cytosol] + H+ [cytosol] + Phosphate [cytosol]
   Genes: CCNA_03524

50. Gly-Phe ABC transporters (GLYPHEtr)
   ATP [cytosol] + Gly-Phe [extracellular space] + H2O [cytosol] → ADP [cytosol] + Gly-Phe [cytosol] + Phosphate [cytosol]
   Genes: CCNA_03524

51. Gly-Try ABC transporters (GLYTYRabc)
   ATP [cytosol] + Gly-Tyr [extracellular space] + H2O [cytosol] → ADP [cytosol] + Gly-Tyr [cytosol] + Phosphate [cytosol]
   Genes: CCNA_03524

52. Glutathione transport (GTHRDt2_1)
   ATP [cytosol] + Reduced glutathione [extracellular space] + H2O [cytosol] → ADP [cytosol] + Reduced glutathione [cytosol] + H+ [cytosol] + Phosphate [cytosol]
   Genes: CCNA_01769

53. Hydroxymethl pyrimidine phosphate ABC transport (HMPPtr)
   4-Amino-5-hydroxymethyl-2-methylpyrimidine [extracellular space] + ATP [cytosol] + H2O [cytosol] → 4-Amino-5-hydroxymethyl-2-methylpyrimidine [cytosol] + ADP [cytosol] + H+ [cytosol] + Phosphate [cytosol]

54. L isoleucine reversible transport via proton symport (ILEt2r)
   H+ [extracellular space] + L-Isoleucine [extracellular space] → H+ [cytosol] + L-Isoleucine [cytosol]

55. Potassium ABC transporter (Kabc), EC 3.6.3.10, 3.6.3.12
   ATP [cytosol] + H2O [cytosol] + Potassium [extracellular space] → ADP [cytosol] + H+ [cytosol] + Potassium [cytosol] + Phosphate [cytosol]
   Genes: CCNA_01663 and CCNA_01664 and CCNA_01665

56. Cysteate transport via ABC system (LCYSTabc)
   L-Cysteate [extracellular space] + ATP [cytosol] + H2O [cytosol] → L-Cysteate [cytosol] + ADP [cytosol] + H+ [cytosol] + Phosphate [cytosol]
   Genes: CCNA_01907

57. L-leucine transport in via sodium symport (LEUt4rpp)
   L-Leucine [periplasm] + Sodium [periplasm] ⇌ L-Leucine [cytosol] + Sodium [cytosol]

58. Laminoribiose transport via ABC-transporter (LMN2abc)
   ATP [cytosol] + H2O [cytosol] + Laminaribiose [extracellular space] → ADP [cytosol] + H+ [cytosol] + Laminaribiose [cytosol] + Phosphate [cytosol]

59. Tripeptide transport (LYSGLUGLYtr)
   ATP [cytosol] + H2O [cytosol] + Lysine-glutamine-glycine tripeptide [extracellular space] → ADP [cytosol] + H+ [cytosol] + Lysine-glutamine-glycine tripeptide [cytosol] + Phosphate [cytosol]
   Genes: CCNA_03524

60. L lysine transport out via proton antiport reversible (LYSt3r)
   H+ [extracellular space] + L-Lysine [cytosol] → H+ [cytosol] + L-Lysine [extracellular space]
   Genes: CCNA_00029

61. MALTHPabc
   ATP [cytosol] + H2O [cytosol] + Maltoheptaose [extracellular space] → ADP [cytosol] + H+ [cytosol] + Maltoheptaose [cytosol] + Phosphate [cytosol]

62. Maltose transport via PEP:Pyr PTS (MALTpts)
   Maltose [extracellular space] + Phosphoenolpyruvate [cytosol] → Maltose 6'-phosphate [cytosol] + Pyruvate [cytosol]
   Genes: CCNA_00892

63. MAN1P transport inout via proton symport (MAN1Pt6)
   H+ [extracellular space] + D-Mannose 1-phosphate [extracellular space] ⇌ H+ [cytosol] + D-Mannose 1-phosphate [cytosol]

64. D-mannose transport via PEP:Pyr PTS (MANpts)
   D-Mannose [extracellular space] + Phosphoenolpyruvate [cytosol] → D-Mannose 6-phosphate [cytosol] + Pyruvate [cytosol]
   Genes: CCNA_00240 or CCNA_00892 or (CCNA_00241 and CCNA_00892)

65. D-methionine transport via ABC system (METDabc)
   ATP [cytosol] + H2O [cytosol] + D-Methionine [extracellular space] → ADP [cytosol] + H+ [cytosol] + D-Methionine [cytosol] + Phosphate [cytosol]
   Genes: CCNA_02299

66. Mannitol transport via PEP:Pyr PTS (MNLpts)
   D-Mannitol [extracellular space] + Phosphoenolpyruvate [cytosol] → D-Mannitol 1-phosphate [cytosol] + Pyruvate [cytosol]
   Genes: CCNA_00892 or (CCNA_00241 and CCNA_00892)

67. Manganese transport via ABC system (MNabc), EC 3.6.3.35
   ATP [cytosol] + H2O [cytosol] + Manganese [extracellular space] → ADP [cytosol] + H+ [cytosol] + Manganese [cytosol] + Phosphate [cytosol]
   Genes: CCNA_02673

68. Methanesulfonate transport via ABC system (MSO3abc)
   ATP [cytosol] + H2O [cytosol] + Methanesulfonate [extracellular space] → ADP [cytosol] + H+ [cytosol] + Methanesulfonate [cytosol] + Phosphate [cytosol]
   Genes: CCNA_01907

69. Octadecanoate transport via proton symport (OCDCAt2pp)
   H+ [periplasm] + Octadecanoate (n-C18:0) [periplasm] → H+ [cytosol] + Octadecanoate (n-C18:0) [cytosol]
   Genes: CCNA_03806

70. Octadecenoate transport via proton symport (OCDCEAt2pp)
   H+ [periplasm] + Octadecenoate (n-C18:1) [periplasm] → H+ [cytosol] + Octadecenoate (n-C18:1) [cytosol]
   Genes: CCNA_03806

71. Phosphate transport via ABC system (PIabc), EC 3.6.3.27
   ATP [cytosol] + H2O [cytosol] + Phosphate [extracellular space] → ADP [cytosol] + H+ [cytosol] + 2 Phosphate [cytosol]
   Genes: CCNA_00294 or CCNA_01583 or (CCNA_00294 and CCNA_01583) or (CCNA_00292 and CCNA_00293 and CCNA_01583)

72. Putrescine transport via ABC system (PTRCabc), EC 3.6.3.31
   ATP [cytosol] + H2O [cytosol] + Putrescine [extracellular space] → ADP [cytosol] + H+ [cytosol] + Phosphate [cytosol] + Putrescine [cytosol]
   Genes: CCNA_01907 or CCNA_03235 or CCNA_03238 or (CCNA_03236 and CCNA_03238) or (CCNA_03238 and CCNA_03239)

73. SKMt2
   H+ [extracellular space] + Shikimate [extracellular space] → H+ [cytosol] + Shikimate [cytosol]
   Genes: CCNA_01852

74. Spermidine transport via ABC system (SPMDabc), EC 3.6.3.31
   ATP [cytosol] + H2O [cytosol] + Spermidine [extracellular space] → ADP [cytosol] + H+ [cytosol] + Phosphate [cytosol] + Spermidine [cytosol]
   Genes: CCNA_03238 or (CCNA_03236 and CCNA_03238)

75. Sucrose transport via PEP:Pyr PTS (SUCpts)
   Phosphoenolpyruvate [cytosol] + Sucrose [extracellular space] → Pyruvate [cytosol] + Sucrose 6-phosphate [cytosol]
   Genes: CCNA_00892 or (CCNA_00241 and CCNA_00892)

76. Sulfate transport via ABC system (SULabc), EC 3.6.3.25
   ATP [cytosol] + H2O [cytosol] + Sulfate [extracellular space] → ADP [cytosol] + H+ [cytosol] + Phosphate [cytosol] + Sulfate [cytosol]
   Genes: CCNA_00330 or CCNA_01586 or (CCNA_00288 and CCNA_01668 and CCNA_01669 and CCNA_01670)

77. Taurine transport via ABC system (TAURabc), EC 3.6.3.36
   ATP [cytosol] + H2O [cytosol] + Taurine [extracellular space] → ADP [cytosol] + H+ [cytosol] + Phosphate [cytosol] + Taurine [cytosol]
   Genes: CCNA_01907 or CCNA_01908 or CCNA_02718

78. Thymidine transport in via proton symport (THMDt2)
   H+ [extracellular space] + Thymidine [extracellular space] → H+ [cytosol] + Thymidine [cytosol]
   Genes: CCNA_02171

79. L threonine reversible transport via proton symport (THRt2r)
   H+ [extracellular space] + L-Threonine [extracellular space] → H+ [cytosol] + L-Threonine [cytosol]

80. Trehalose transport via PEP:Pyr PTS (TREpts), EC 2.7.1.69
   Phosphoenolpyruvate [cytosol] + Trehalose [extracellular space] → Pyruvate [cytosol] + Alpha,alpha'-Trehalose 6-phosphate [cytosol]
   Genes: CCNA_00892 or (CCNA_00241 and CCNA_00892)

81. L tryptophan reversible transport via proton symport (TRPt2r)
   H+ [extracellular space] + L-Tryptophan [extracellular space] → H+ [cytosol] + L-Tryptophan [cytosol]

82. Thiosulfate transport via ABC system (TSULabc), EC 3.6.3.25
   ATP [cytosol] + H2O [cytosol] + Thiosulfate [extracellular space] → ADP [cytosol] + H+ [cytosol] + Phosphate [cytosol] + Thiosulfate [cytosol]
   Genes: CCNA_00330 or CCNA_01586

83. UMP transport in via proton symport (UMPt6)
   H+ [extracellular space] + UMP [extracellular space] → H+ [cytosol] + UMP [cytosol]

84. Uracil transport in via proton symport (URAt2)
   H+ [extracellular space] + Uracil [extracellular space] → H+ [cytosol] + Uracil [cytosol]
   Genes: CCNA_02432

85. Xylotriose ABC transport (XYL3abc)
   ATP [cytosol] + H2O [cytosol] + Xylotriose [extracellular space] → ADP [cytosol] + H+ [cytosol] + Phosphate [cytosol] + Xylotriose [cytosol]

86. Oligo-xylan ABC transport (XYLANabc)
   ATP [cytosol] + H2O [cytosol] + Xylan (4 backbone units, 1 glcur side chain) [extracellular space] → ADP [cytosol] + H+ [cytosol] + Phosphate [cytosol] + Xylan (4 backbone units, 1 glcur side chain) [cytosol]

87. Xylobiose ABC transport (XYLBabc)
   ATP [cytosol] + H2O [cytosol] + Xylobiose [extracellular space] → ADP [cytosol] + H+ [cytosol] + Phosphate [cytosol] + Xylobiose [cytosol]

88. D-xylose transport via ABC system (XYLabc)
   ATP [cytosol] + H2O [cytosol] + D-Xylose [extracellular space] → ADP [cytosol] + H+ [cytosol] + Phosphate [cytosol] + D-Xylose [cytosol]
   Genes: CCNA_00903 and CCNA_00904

89. D-xylose transport in via proton symport (XYLt2)
   H+ [extracellular space] + D-Xylose [extracellular space] → H+ [cytosol] + D-Xylose [cytosol]
   Genes: CCNA_02400

90. Acetoin transport via ABC system (ACTNabc)
   R Acetoin [extracellular space] + ATP [cytosol] + H2O [cytosol] → R Acetoin [cytosol] + ADP [cytosol] + H+ [cytosol] + Phosphate [cytosol]
   Genes: CCNA_00981 or (CCNA_00981 and CCNA_02007)

91. Acetoin efflux  via ABC system (ACTNabc1)
   R Acetoin [cytosol] + ATP [cytosol] + H2O [cytosol] → R Acetoin [extracellular space] + ADP [cytosol] + H+ [cytosol] + Phosphate [cytosol]
   Genes: CCNA_00981 and CCNA_02007

92. D-ribose transport via ABC system (RIBabc), EC 3.6.3.17
   ATP [cytosol] + H2O [cytosol] + D-Ribose [extracellular space] → ADP [cytosol] + H+ [cytosol] + Phosphate [cytosol] + D-Ribose [cytosol]
   Genes: CCNA_00904 or (CCNA_00903 and CCNA_00904) or (CCNA_00902 and CCNA_00903 and CCNA_00904)

93. D ribose transport out via ABC system (RIBabc1)
   ATP [cytosol] + H2O [cytosol] + D-Ribose [cytosol] → ADP [cytosol] + H+ [cytosol] + Phosphate [cytosol] + D-Ribose [extracellular space]
   Genes: CCNA_00902 and CCNA_00903 and CCNA_00904

94. Zinc transport out via antiport (ZN2t4)
   H+ [extracellular space] + Potassium [extracellular space] + Zinc [cytosol] → H+ [cytosol] + Potassium [cytosol] + Zinc [extracellular space]
   Genes: CCNA_00305

95. Zinc transport via ABC system (ZNabc), EC 3.6.3.5
   ATP [cytosol] + H2O [cytosol] + Zinc [extracellular space] → ADP [cytosol] + H+ [cytosol] + Phosphate [cytosol] + Zinc [cytosol]
   Genes: CCNA_02714

Boundary reactions, cytosol, both ways: Arsenite; Benzaldehyde; Indole 3 acetaldehyde.

Boundary reactions, extracellular space, both ways: 1-deoxy-D-xylulose.

Boundary reactions, extracellular space, leaves the system: Pimelate; Trithionate.

Genes: CCNA_00241, CCNA_00892, CCNA_00458, CCNA_00981, CCNA_02007, CCNA_02171, CCNA_03524, CCNA_02400, CCNA_01161, CCNA_00305, CCNA_03408, CCNA_02231, CCNA_02638, CCNA_00749, CCNA_01250, CCNA_01251, CCNA_03096, CCNA_00240, CCNA_03710, CCNA_00857, CCNA_01159, CCNA_01506, CCNA_02173, CCNA_00264, CCNA_01769, CCNA_01663, CCNA_01664, CCNA_01665, CCNA_01907, CCNA_00029, CCNA_02299, CCNA_02673, CCNA_03806, CCNA_00294, CCNA_01583, CCNA_00292, CCNA_00293, CCNA_03235, CCNA_03238, CCNA_03236, CCNA_03239, CCNA_00904, CCNA_00903, CCNA_00902, CCNA_01852, CCNA_00330, CCNA_01586, CCNA_00288, CCNA_01668, CCNA_01669, CCNA_01670, CCNA_01908, CCNA_02718, CCNA_02432, CCNA_02714